Path2Models BMID000000141785: Caprolactam degradation
Organism: Arthrobacter sp. (strain FB24)
3 reactions and 8 genes.
The model assigns no subsystems; reactions are grouped by the KEGG pathway of their KEGG reaction, so a group may be only a fragment of its pathway. Arrows are two-way because the pipeline did not curate directions.

1. (3S)-3-hydroxyacyl-CoA hydro-lyase, EC 4.2.1.17
   H2O + 2,3-didehydroadipoyl-CoA <-> 3-hydroxyadipyl-CoA  (intracellular)
   Genes: Arth_0421 or Arth_0423

2. (S)-3-hydroxyacyl-CoA:NAD+ oxidoreductase, EC 1.1.1.157, 1.1.1.35
   H(+) + NADH(2-) + 3-oxoadipyl-CoA(5-) <-> 3-hydroxyadipyl-CoA + NAD(+)  (intracellular)
   Genes: Arth_3266 or MetaCyc_GHIF_909_MONOMER or MetaCyc_GHIF_1690_MONOMER or MetaCyc_GHIF_3337_MONOMER

3. 6-oxohexanoate:NADP oxidoreductase, EC 1.2.1.4, 1.2.1.63
   H2O + NADP(+) + 6-oxohexanoate <-> 2 H(+) + adipate(2-) + NADPH  (intracellular)
   Genes: Arth_0036 or Arth_3335